Pathway: Biosynthesis of secondary metabolites - Escherichia sp. F1 (part 2 of 3)
KEGG pathway esf01110
Organism: Escherichia sp. F1 (Prokaryotes > Bacteria > Enterobacteria > Escherichia)
Genes are placed on KEGG's reference pathway by orthology. The organism may not use every step.
Only part of this genome's gene assignments is listed here.

## Leucine biosynthesis, 2-oxoisovalerate => 2-oxoisocaproate (module M00432, complete in this genome)
(1) 3-Methyl-2-oxobutanoic acid + Acetyl-CoA <=> alpha-Isopropylmalate. alpha-Isopropylmalate + CoA <=> Acetyl-CoA + 3-Methyl-2-oxobutanoic acid + H2O (R01213, EC 2.3.3.13). Catalysed by 2-isopropylmalate synthase: leuA (ACK8NJ_19485).
(2) alpha-Isopropylmalate <=> (2R,3S)-3-Isopropylmalate. alpha-Isopropylmalate <=> 2-Isopropylmaleate + H2O (R03968, EC 4.2.1.33). Catalysed by 3-isopropylmalate/(R)-2-methylmalate dehydratase large subunit: leuC (ACK8NJ_19495); 3-isopropylmalate/(R)-2-methylmalate dehydratase small subunit: leuD (ACK8NJ_19500). Then: (2R,3S)-3-Isopropylmalate <=> 2-Isopropylmaleate + H2O (R04001, EC 4.2.1.33). Catalysed by 3-isopropylmalate/(R)-2-methylmalate dehydratase large subunit: leuC; 3-isopropylmalate/(R)-2-methylmalate dehydratase small subunit: leuD.
(3) (2R,3S)-3-Isopropylmalate => 4-Methyl-2-oxopentanoate. (2R,3S)-3-Isopropylmalate + NAD+ <=> (2S)-2-Isopropyl-3-oxosuccinate + NADH + H+ (R04426, EC 1.1.1.85). Catalysed by 3-isopropylmalate dehydrogenase: leuB (ACK8NJ_19490). Then: 4-Methyl-2-oxopentanoate + CO2 <=> (2S)-2-Isopropyl-3-oxosuccinate (R01652). Non-enzymatic.

## Phenylalanine biosynthesis, chorismate => phenylpyruvate => phenylalanine (module M00024, complete in this genome)
(1) Chorismate <=> Prephenate (R01715, EC 5.4.99.5). Catalysed by chorismate mutase / prephenate dehydratase: pheA (ACK8NJ_05810); chorismate mutase / prephenate dehydrogenase: tyrA (ACK8NJ_05805).
(2) Prephenate <=> Phenylpyruvate. Prephenate <=> Phenylpyruvate + H2O + CO2 (R01373, EC 4.2.1.51). Catalysed by chorismate mutase / prephenate dehydratase: pheA.
(3) Phenylpyruvate <=> L-Phenylalanine. L-Phenylalanine + 2-Oxoglutarate <=> Phenylpyruvate + L-Glutamate (R00694, EC 2.6.1.1, 2.6.1.57, 2.6.1.9). Catalysed by aspartate aminotransferase: aspC (ACK8NJ_15230); histidinol-phosphate aminotransferase: hisC; aromatic-amino-acid transaminase: tyrB (ACK8NJ_22005).

## Cysteine biosynthesis, serine => cysteine (module M00021, complete in this genome)
(1) L-Serine <=> O-Acetyl-L-serine. L-Serine + Acetyl-CoA <=> O-Acetyl-L-serine + CoA (R00586, EC 2.3.1.30). Catalysed by serine O-acetyltransferase: cysE (ACK8NJ_00535).
(2) O-Acetyl-L-serine + Hydrogen sulfide <=> L-Cysteine. O-Acetyl-L-serine + Hydrogen sulfide <=> L-Cysteine + Acetate (R00897, EC 2.5.1.47). Catalysed by cysteine synthase: cysK (ACK8NJ_06735).

## C10-C20 isoprenoid biosynthesis, bacteria (module M00364, complete in this genome)
(1) Dimethylallyl diphosphate + Isopentenyl diphosphate <=> Geranyl diphosphate. Dimethylallyl diphosphate + Isopentenyl diphosphate <=> Diphosphate + Geranyl diphosphate (R01658, EC 2.5.1.1). Catalysed by farnesyl diphosphate synthase: ispA (ACK8NJ_17645).
(2) Geranyl diphosphate + Isopentenyl diphosphate <=> trans,trans-Farnesyl diphosphate. Geranyl diphosphate + Isopentenyl diphosphate <=> Diphosphate + trans,trans-Farnesyl diphosphate (R02003, EC 2.5.1.10). Catalysed by farnesyl diphosphate synthase: ispA.
(3) trans,trans-Farnesyl diphosphate + Isopentenyl diphosphate <=> Geranylgeranyl diphosphate. Reaction R02061.

## Lysine biosynthesis, DAP aminotransferase pathway, aspartate => lysine (module M00527, partly present)
(1) L-Aspartate <=> 4-Phospho-L-aspartate. Reaction R00480 (lysC, thrA), as in step 1 of module M00018.
(2) 4-Phospho-L-aspartate <=> L-Aspartate 4-semialdehyde. Reaction R02291 (asd), as in step 2 of module M00018.
(3) L-Aspartate 4-semialdehyde <=> (2S,4S)-4-Hydroxy-2,3,4,5-tetrahydrodipicolinate. L-Aspartate 4-semialdehyde + Pyruvate <=> (2S,4S)-4-Hydroxy-2,3,4,5-tetrahydrodipicolinate + H2O (R10147, EC 4.3.3.7). Catalysed by 4-hydroxy-tetrahydrodipicolinate synthase: dapA (ACK8NJ_06450).
(4) (2S,4S)-4-Hydroxy-2,3,4,5-tetrahydrodipicolinate <=> 2,3,4,5-Tetrahydrodipicolinate. 2,3,4,5-Tetrahydrodipicolinate + NAD+ + H2O <=> (2S,4S)-4-Hydroxy-2,3,4,5-tetrahydrodipicolinate + NADH + H+ (R04198, EC 1.17.1.8). Catalysed by 4-hydroxy-tetrahydrodipicolinate reductase: dapB (ACK8NJ_19710). Alternatively: 2,3,4,5-Tetrahydrodipicolinate + NADP+ + H2O <=> (2S,4S)-4-Hydroxy-2,3,4,5-tetrahydrodipicolinate + NADPH + H+ (R04199, EC 1.17.1.8). Catalysed by 4-hydroxy-tetrahydrodipicolinate reductase: dapB.
(5) 2,3,4,5-Tetrahydrodipicolinate <=> LL-2,6-Diaminoheptanedioate. Reaction R07613.
(6) LL-2,6-Diaminoheptanedioate <=> meso-2,6-Diaminoheptanedioate (R02735, EC 5.1.1.7). Catalysed by diaminopimelate epimerase: dapF (ACK8NJ_23245).
(7) meso-2,6-Diaminoheptanedioate <=> L-Lysine. meso-2,6-Diaminoheptanedioate <=> L-Lysine + CO2 (R00451, EC 4.1.1.20). Catalysed by diaminopimelate decarboxylase: lysA (ACK8NJ_04805).

## Ornithine-ammonia cycle (module M00978, partly present)
(1) Ammonia <=> L-Glutamine. ATP + L-Glutamate + Ammonia <=> ADP + Orthophosphate + L-Glutamine (R00253, EC 6.3.1.2). Catalysed by glutamine synthetase: glnA (ACK8NJ_22940).
(2) L-Glutamine <=> Carbamoyl phosphate. 2 ATP + L-Glutamine + HCO3- + H2O <=> 2 ADP + Orthophosphate + L-Glutamate + Carbamoyl phosphate (R00575, EC 6.3.5.5). Catalysed by carbamoyl-phosphate synthase large subunit: carB (ACK8NJ_19700); carbamoyl-phosphate synthase small subunit: carA (ACK8NJ_19705).
(3) Carbamoyl phosphate <=> L-Citrulline. Carbamoyl phosphate + L-Ornithine <=> Orthophosphate + L-Citrulline (R01398, EC 2.1.3.3). Catalysed by ornithine carbamoyltransferase: argF (ACK8NJ_20550).
(4) L-Citrulline <=> N-(L-Arginino)succinate. ATP + L-Citrulline + L-Aspartate <=> AMP + Diphosphate + N-(L-Arginino)succinate (R01954, EC 6.3.4.5). Catalysed by argininosuccinate synthase: argG (ACK8NJ_02730).
(5) N-(L-Arginino)succinate <=> L-Arginine. N-(L-Arginino)succinate <=> Fumarate + L-Arginine (R01086, EC 4.3.2.1). Catalysed by argininosuccinate lyase: argH (ACK8NJ_22500).
(6) L-Arginine <=> CO2 + Ammonia. Reaction R13308.

## Trehalose biosynthesis, D-glucose-1P => trehalose (module M00565, partly present)
(1) D-Glucose 1-phosphate <=> ADP-glucose. ATP + D-Glucose 1-phosphate <=> Diphosphate + ADP-glucose (R00948, EC 2.7.7.27). Catalysed by glucose-1-phosphate adenylyltransferase: glgC (ACK8NJ_01480).
(2) ADP-glucose <=> Amylose. ADP-glucose + Amylose <=> ADP + Amylose (R02421, EC 2.4.1.21). Catalysed by starch synthase: glgA (ACK8NJ_01485).
(3) Amylose <=> Starch (R02110, EC 2.4.1.18). Catalysed by 1,4-alpha-glucan branching enzyme: glgB (ACK8NJ_01470).
(4) Starch <=> Maltodextrin. Reaction R11261.
(5) Maltodextrin <=> 1-alpha-D-[(1->4)-alpha-D-Glucosyl](n-1)-alpha-D-glucopyranoside. Reaction R01824.
(6) 1-alpha-D-[(1->4)-alpha-D-Glucosyl](n-1)-alpha-D-glucopyranoside <=> alpha,alpha-Trehalose. Reaction R11256.

## Further reactions
* 3-Oxo-OPC8-CoA <=> OPC6-CoA. OPC6-CoA + Acetyl-CoA <=> CoA + 3-Oxo-OPC8-CoA (R07891, EC 2.3.1.16). Catalysed by acetyl-CoA acyltransferase: fadI (ACK8NJ_07060), fadA (ACK8NJ_23070).
* 3-Oxo-OPC6-CoA <=> OPC4-CoA. OPC4-CoA + Acetyl-CoA <=> CoA + 3-Oxo-OPC6-CoA (R07895, EC 2.3.1.16). Catalysed by acetyl-CoA acyltransferase: fadI, fadA.
* 3-Oxo-OPC4-CoA <=> (+)-7-Isojasmonic acid CoA. (+)-7-Isojasmonic acid CoA + Acetyl-CoA <=> CoA + 3-Oxo-OPC4-CoA (R07899, EC 2.3.1.16). Catalysed by acetyl-CoA acyltransferase: fadI, fadA.
* Acetyl-CoA <=> Acetoacetyl-CoA. 2 Acetyl-CoA <=> CoA + Acetoacetyl-CoA (R00238, EC 2.3.1.16). Catalysed by acetyl-CoA acyltransferase: fadI, fadA.
* trans-Anhydromevalonate 5-phosphate <=> Isopentenyl phosphate. trans-Anhydromevalonate 5-phosphate <=> Isopentenyl phosphate + CO2 (R12895, EC 4.1.1.126). Catalysed by flavin prenyltransferase: ubiX.
* 2-Phosphoglycolate <=> Glycolate. 2-Phosphoglycolate + H2O <=> Glycolate + Orthophosphate (R01334, EC 3.1.3.18). Catalysed by phosphoglycolate phosphatase: gph (ACK8NJ_01735).
* Glycolate + Oxygen <=> Glyoxylate + Hydrogen peroxide (R00475, EC 1.1.3.15). Catalysed by glycolate dehydrogenase FAD-linked subunit: glcD (ACK8NJ_03695); glycolate dehydrogenase FAD-binding subunit: glcE (ACK8NJ_03700); glycolate dehydrogenase iron-sulfur subunit: glcF (ACK8NJ_03705).
* Hydrogen peroxide <=> Oxygen. 2 Hydrogen peroxide <=> Oxygen + 2 H2O (R00009, EC 1.11.1.6). Catalysed by catalase: katE (ACK8NJ_10565).
* Glycine <=> L-Serine. 5,10-Methylenetetrahydrofolate + Glycine + H2O <=> Tetrahydrofolate + L-Serine (R00945, EC 2.1.2.1). Catalysed by glycine hydroxymethyltransferase: glyA (ACK8NJ_06060).
* Hydroxypyruvate <=> D-Glycerate. D-Glycerate + NAD+ <=> Hydroxypyruvate + NADH + H+ (R01388, EC 1.1.1.81). Catalysed by glyoxylate/hydroxypyruvate/2-ketogluconate reductase: ghrB (ACK8NJ_00810); glyoxylate/hydroxypyruvate reductase: ghrA (ACK8NJ_14565).
* Hydroxypyruvate <=> D-Glycerate. D-Glycerate + NADP+ <=> Hydroxypyruvate + NADPH + H+ (R01392, EC 1.1.1.79, 1.1.1.81). Catalysed by glyoxylate/hydroxypyruvate/2-ketogluconate reductase: ghrB; glyoxylate/hydroxypyruvate reductase: ghrA.
* Glycine <=> Ammonia. Glycine + Tetrahydrofolate + NAD+ <=> 5,10-Methylenetetrahydrofolate + Ammonia + CO2 + NADH + H+ (R01221, EC 1.4.1.27). Catalysed by glycine cleavage system P protein (glycine dehydrogenase): gcvP (ACK8NJ_04400); dihydrolipoyl dehydrogenase: lpdA (ACK8NJ_19275); glycine cleavage system T protein (aminomethyltransferase): gcvT (ACK8NJ_04390); glycine cleavage system H protein: gcvH (ACK8NJ_04395).
* 3,4-Dihydroxy-L-phenylalanine <=> 4,5-seco-Dopa. 3,4-Dihydroxy-L-phenylalanine + Oxygen <=> 4,5-seco-Dopa (R08836, EC 1.13.11.-). Catalysed by 4,5-DOPA dioxygenase extradiol: ygiD (ACK8NJ_03375).
* D-Fructose 6-phosphate <=> D-Mannose 6-phosphate. D-Mannose 6-phosphate <=> D-Fructose 6-phosphate (R00772, EC 5.3.1.8). Catalysed by mannose-6-phosphate isomerase: manA (ACK8NJ_11180).
* D-Mannose 6-phosphate <=> D-Mannose 1-phosphate (R01818, EC 5.4.2.8). Catalysed by phosphomannomutase: cpsG (ACK8NJ_09030), cpsG (ACK8NJ_09080).
* D-Mannose 1-phosphate <=> GDP-mannose. GTP + D-Mannose 1-phosphate <=> Diphosphate + GDP-mannose (R00885, EC 2.7.7.13). Catalysed by mannose-1-phosphate guanylyltransferase: cpsB (ACK8NJ_09025), cpsB (ACK8NJ_09075).
* L-Galactose <=> L-Galactono-1,4-lactone. L-Galactose + NAD+ <=> L-Galactono-1,4-lactone + NADH + H+ (R07675, EC 1.1.1.122). Catalysed by D-threo-aldose 1-dehydrogenase: ACK8NJ_19935.
* Indoleglycerol phosphate <=> Indole. Indoleglycerol phosphate <=> Indole + D-Glyceraldehyde 3-phosphate (R02340, EC 4.2.1.20). Catalysed by tryptophan synthase alpha chain: trpA.
* L-Methionine <=> S-Adenosyl-L-methionine. Orthophosphate + Diphosphate + S-Adenosyl-L-methionine <=> ATP + L-Methionine + H2O (R00177, EC 2.5.1.6). Catalysed by S-adenosylmethionine synthetase: metK (ACK8NJ_04200).
* dTDP-glucose <=> dTDP-4-oxo-6-deoxy-D-glucose. dTDP-glucose <=> dTDP-4-oxo-6-deoxy-D-glucose + H2O (R06513, EC 4.2.1.46). Catalysed by dTDP-glucose 4,6-dehydratase: rffG (ACK8NJ_23360).
* Prephenate <=> L-Arogenate. Oxaloacetate + L-Arogenate <=> L-Aspartate + Prephenate (R01731, EC 2.6.1.57). Catalysed by aromatic-amino-acid transaminase: tyrB.
* L-Arogenate <=> L-Phenylalanine. L-Arogenate <=> L-Phenylalanine + H2O + CO2 (R00691, EC 4.2.1.51). Catalysed by chorismate mutase / prephenate dehydratase: pheA.
* L-Lysine <=> Cadaverine. L-Lysine <=> Cadaverine + CO2 (R00462, EC 4.1.1.18). Catalysed by lysine decarboxylase: ldcC (ACK8NJ_18925), cadA (ACK8NJ_21610).
* L-Glutamate + L-Cysteine => gamma-L-Glutamyl-L-cysteine. ATP + L-Glutamate + L-Cysteine <=> ADP + Orthophosphate + gamma-L-Glutamyl-L-cysteine (R00894, EC 6.3.2.2). Catalysed by glutamate---cysteine ligase: gshA (ACK8NJ_05520).
* trans,trans-Farnesyl diphosphate <=> di-trans,poly-cis-Undecaprenyl diphosphate. trans,trans-Farnesyl diphosphate + 8 Isopentenyl diphosphate <=> di-trans,poly-cis-Undecaprenyl diphosphate + 8 Diphosphate (R06447, EC 2.5.1.31). Catalysed by undecaprenyl diphosphate synthase: ispU (ACK8NJ_18985).
* trans,trans-Farnesyl diphosphate <=> all-trans-Octaprenyl diphosphate. trans,trans-Farnesyl diphosphate + 5 Isopentenyl diphosphate <=> all-trans-Octaprenyl diphosphate + 5 Diphosphate (R09248, EC 2.5.1.90). Catalysed by octaprenyl-diphosphate synthase: ispB (ACK8NJ_02655).
* Acyl-carrier protein + Malonyl-CoA <=> Malonyl-[acyl-carrier protein]. Malonyl-CoA + Acyl-carrier protein <=> CoA + Malonyl-[acyl-carrier protein] (R01626, EC 2.3.1.39). Catalysed by [acyl-carrier-protein] S-malonyltransferase: fabD (ACK8NJ_14280).
* Acetyl-CoA <=> Malonyl-CoA. ATP + Acetyl-CoA + HCO3- <=> ADP + Orthophosphate + Malonyl-CoA (R00742, EC 6.4.1.2). Catalysed by acetyl-CoA carboxylase, biotin carboxylase subunit: accC (ACK8NJ_02350); acetyl-CoA carboxylase carboxyl transferase subunit beta: accD (ACK8NJ_07445); acetyl-CoA carboxylase biotin carboxyl carrier protein: accB (ACK8NJ_02355).
* Acetate <=> Acetyl-CoA. ATP + Acetate + CoA <=> AMP + Diphosphate + Acetyl-CoA (R00235, EC 6.2.1.1). Catalysed by acetyl-CoA synthetase: acs (ACK8NJ_21925).
* Propanoyl-CoA + Acetyl-CoA <=> 2-Methylacetoacetyl-CoA. Propanoyl-CoA + Acetyl-CoA <=> CoA + 2-Methylacetoacetyl-CoA (R00927, EC 2.3.1.16). Catalysed by acetyl-CoA acyltransferase: fadI, fadA.
* cis-beta-D-Glucosyl-2-hydroxycinnamate <=> cis-2-Hydroxycinnamate. cis-beta-D-Glucosyl-2-hydroxycinnamate + H2O <=> cis-2-Hydroxycinnamate + D-Glucose (R04998, EC 3.2.1.21). Catalysed by beta-glucosidase: bglX (ACK8NJ_08625).
* Acetaldehyde <=> Acetate. Acetaldehyde + NADP+ + H2O <=> Acetate + NADPH + H+ (R00711, EC 1.2.1.-). Catalysed by aldehyde dehydrogenase: aldB (ACK8NJ_00625).
* Malonyl-CoA <=> Dodecanoyl-[acyl-carrier protein]. Malonyl-CoA + Acetyl-CoA <=> Dodecanoyl-[acyl-carrier protein] (R11671). Catalysed by enoyl-[acyl-carrier protein] reductase I: fabI (ACK8NJ_12965); [acyl-carrier-protein] S-malonyltransferase: fabD.
* L-Aspartate <=> Oxaloacetate. L-Aspartate + 2-Oxoglutarate <=> Oxaloacetate + L-Glutamate (R00355, EC 2.6.1.1). Catalysed by aspartate aminotransferase: aspC.
* Oxaloacetate <=> Phosphoenolpyruvate. ATP + Oxaloacetate <=> ADP + Phosphoenolpyruvate + CO2 (R00341, EC 4.1.1.49). Catalysed by phosphoenolpyruvate carboxykinase (ATP): pckA (ACK8NJ_01645).
* Phosphoenolpyruvate + Glycerone <=> Pyruvate + Glycerone phosphate (R01012, EC 2.7.1.121). Catalysed by phosphoenolpyruvate---glycerone phosphotransferase subunit DhaK: dhaK (ACK8NJ_13470).
* Pyruvate <=> Phosphoenolpyruvate. ATP + Pyruvate <=> ADP + Phosphoenolpyruvate (R00200, EC 2.7.1.40). Catalysed by pyruvate kinase: pyk (ACK8NJ_09920), pykF (ACK8NJ_10850).
* Pyruvate <=> Acetyl-CoA. Pyruvate + CoA + NAD+ <=> Acetyl-CoA + CO2 + NADH + H+ (R00209, EC 1.2.1.104). Catalysed by pyruvate dehydrogenase E1 component: aceE (ACK8NJ_19285); dihydrolipoyl dehydrogenase: lpdA; pyruvate dehydrogenase E2 component (dihydrolipoyllysine-residue acetyltransferase): aceF (ACK8NJ_19280).
* Pyruvate <=> Acetyl-CoA. 2 Reduced ferredoxin + Acetyl-CoA + CO2 + 2 H+ <=> 2 Oxidized ferredoxin + Pyruvate + CoA (R01196, EC 1.2.7.1). Catalysed by pyruvate-ferredoxin/flavodoxin oxidoreductase: nifJ (ACK8NJ_12280).
* 4-Coumarate <=> 4-Hydroxystyrene. 4-Coumarate <=> 4-Hydroxystyrene + CO2 (R02952, EC 4.1.1.102). Catalysed by flavin prenyltransferase: ubiX.
* Sinapyl alcohol <=> Syringyl lignin (R03919, EC 1.11.1.21). Catalysed by catalase-peroxidase: katG (ACK8NJ_22585).
* L-Tyrosine <=> 3-(4-Hydroxyphenyl)pyruvate. L-Tyrosine + 2-Oxoglutarate <=> 3-(4-Hydroxyphenyl)pyruvate + L-Glutamate (R00734, EC 2.6.1.1, 2.6.1.57, 2.6.1.9). Catalysed by aspartate aminotransferase: aspC; histidinol-phosphate aminotransferase: hisC; aromatic-amino-acid transaminase: tyrB.
* Coniferyl alcohol <=> Guaiacyl lignin (R02596, EC 1.11.1.21). Catalysed by catalase-peroxidase: katG.
* 4-Coumaryl alcohol <=> p-Hydroxyphenyl lignin (R04007, EC 1.11.1.21). Catalysed by catalase-peroxidase: katG.
* Dimethylallyl diphosphate <=> tRNA containing 6-isopentenyladenosine. Dimethylallyl diphosphate + tRNA adenine <=> Diphosphate + tRNA containing 6-isopentenyladenosine (R01122, EC 2.5.1.75). Catalysed by tRNA dimethylallyltransferase: miaA (ACK8NJ_20960).
* Dimethylallyl diphosphate <=> 1-Hydroxy-2-methyl-2-butenyl 4-diphosphate. Dimethylallyl diphosphate + 2 Oxidized ferredoxin + H2O <=> 1-Hydroxy-2-methyl-2-butenyl 4-diphosphate + 2 Reduced ferredoxin + 2 H+ (R08210, EC 1.17.7.4). Catalysed by 4-hydroxy-3-methylbut-2-en-1-yl diphosphate reductase: ispH.
* Menaquinone <=> Menaquinol. Menaquinone + H+ + NADH <=> Menaquinol + NAD+ (R02964, EC 1.6.5.2). Catalysed by NAD(P)H dehydrogenase (quinone): wrbA (ACK8NJ_14875); NAD(P)H dehydrogenase (quinone): qorB (ACK8NJ_20760).
* (2S,3S)-2,3-Dihydro-2,3-dihydroxybenzoate <=> 2,3-Dihydroxybenzoate. (2S,3S)-2,3-Dihydro-2,3-dihydroxybenzoate + NAD+ <=> 2,3-Dihydroxybenzoate + NADH + H+ (R01505, EC 1.3.1.28). Catalysed by 2,3-dihydro-2,3-dihydroxybenzoate dehydrogenase: entA (ACK8NJ_16880).
* 2,3-Dihydroxybenzoate <=> Enterochelin. 6 ATP + 3 2,3-Dihydroxybenzoate + 3 L-Serine <=> Enterochelin + 6 AMP + 6 Diphosphate (R07644, EC 6.3.2.14). Catalysed by enterobactin synthetase component D / holo-[acyl-carrier protein] synthase: entD (ACK8NJ_16950).
* Phylloquinol <=> Phylloquinone. Phylloquinone + NADH + H+ <=> Phylloquinol + NAD+ (R03816, EC 1.6.5.2). Catalysed by NAD(P)H dehydrogenase (quinone): wrbA; NAD(P)H dehydrogenase (quinone): qorB.
* L-Valine <=> 3-Methyl-2-oxobutanoic acid. L-Valine + Pyruvate <=> 3-Methyl-2-oxobutanoic acid + L-Alanine (R01215, EC 2.6.1.66). Catalysed by valine--pyruvate aminotransferase: avtA (ACK8NJ_00710); alanine-synthesizing transaminase: alaA (ACK8NJ_07575).
* 2-Oxoglutarate <=> Succinyl-CoA. 2-Oxoglutarate + CoA + NAD+ <=> Succinyl-CoA + CO2 + NADH + H+ (R08549, EC 1.2.1.105). Catalysed by 2-oxoglutarate dehydrogenase E1 component: sucA (ACK8NJ_16315); dihydrolipoyl dehydrogenase: lpdA; 2-oxoglutarate dehydrogenase E2 component (dihydrolipoamide succinyltransferase): odhB (ACK8NJ_16310).
* L-Glutamate <=> 2-Oxoglutarate. 2 L-Glutamate + NADP+ <=> L-Glutamine + 2-Oxoglutarate + NADPH + H+ (R00114, EC 1.4.1.13). Catalysed by glutamate synthase (NADPH) large chain: gltB (ACK8NJ_02530); glutamate synthase (NADPH) small chain: gltD (ACK8NJ_02525).
* L-Glutamate <=> L-Glutamyl 5-phosphate. ATP + L-Glutamate <=> ADP + L-Glutamyl 5-phosphate (R00239, EC 2.7.2.11). Catalysed by glutamate 5-kinase: proB (ACK8NJ_18470).
* L-Glutamate <=> N-Acetyl-L-glutamate. Acetyl-CoA + L-Glutamate <=> CoA + N-Acetyl-L-glutamate (R00259, EC 2.3.1.1). Catalysed by amino-acid N-acetyltransferase: argA (ACK8NJ_04910).
* N-Acetyl-L-glutamate <=> N-Acetyl-L-glutamate 5-phosphate. ATP + N-Acetyl-L-glutamate <=> ADP + N-Acetyl-L-glutamate 5-phosphate (R02649, EC 2.7.2.8). Catalysed by acetylglutamate kinase: argB (ACK8NJ_22505).
* Uroporphyrinogen I <=> Coproporphyrinogen I. Uroporphyrinogen I <=> Coproporphyrinogen I + 4 CO2 (R04972, EC 4.1.1.37). Catalysed by uroporphyrinogen decarboxylase: hemE.
* Heme <=> Heme O. Heme + H2O + trans,trans-Farnesyl diphosphate <=> Heme O + Diphosphate (R07411, EC 2.5.1.141). Catalysed by heme o synthase: cyoE (ACK8NJ_17610).
* 3-Phospho-D-glycerate <=> 3-Phospho-D-glyceroyl phosphate. ATP + 3-Phospho-D-glycerate <=> ADP + 3-Phospho-D-glyceroyl phosphate (R01512, EC 2.7.2.3). Catalysed by phosphoglycerate kinase: pgk (ACK8NJ_04280).
* 3-Phospho-D-glycerate <=> 3-Phosphonooxypyruvate. 3-Phospho-D-glycerate + NAD+ <=> 3-Phosphonooxypyruvate + NADH + H+ (R01513, EC 1.1.1.95). Catalysed by D-3-phosphoglycerate dehydrogenase / 2-oxoglutarate reductase: serA (ACK8NJ_04340).
* L-Serine <=> Pyruvate. L-Serine <=> Pyruvate + Ammonia (R00220, EC 4.3.1.19). Catalysed by threonine dehydratase: tdcB (ACK8NJ_02995), ilvA (ACK8NJ_23435).
* L-Serine <=> O-Phospho-L-serine. O-Phospho-L-serine + H2O <=> L-Serine + Orthophosphate (R00582, EC 3.1.3.3). Catalysed by phosphoserine phosphatase: serB (ACK8NJ_19970).
* O-Phospho-L-serine <=> 3-Phosphonooxypyruvate. O-Phospho-L-serine + 2-Oxoglutarate <=> 3-Phosphonooxypyruvate + L-Glutamate (R04173, EC 2.6.1.52). Catalysed by phosphoserine aminotransferase: serC (ACK8NJ_15340).
* L-Cystathionine <=> L-Homocysteine. L-Cystathionine + H2O <=> L-Homocysteine + Ammonia + Pyruvate (R01286, EC 4.4.1.13). Catalysed by cysteine-S-conjugate beta-lyase: metC (ACK8NJ_03530); cysteine-S-conjugate beta-lyase: malY (ACK8NJ_11135).
* L-Homocysteine <=> L-Methionine. 5-Methyltetrahydrofolate + L-Homocysteine <=> Tetrahydrofolate + L-Methionine (R00946, EC 2.1.1.13). Catalysed by 5-methyltetrahydrofolate--homocysteine methyltransferase: metH (ACK8NJ_22210).
* 2-(2'-Methylthio)ethylmalic acid <=> 3-(2'-Methylthio)ethylmalic acid (R08620, EC 4.2.1.170). Catalysed by 3-isopropylmalate/(R)-2-methylmalate dehydratase large subunit: leuC.
* 2-Oxo-5-methylthiopentanoic acid <=> Homomethionine. 2-Oxo-5-methylthiopentanoic acid + L-Amino acid <=> Homomethionine + 2-Oxo acid (R08622, EC 2.6.1.-). Catalysed by branched-chain amino acid aminotransferase: ilvE.
* L-Homocysteine <=> L-Methionine. 5-Methyltetrahydropteroyltri-L-glutamate + L-Homocysteine <=> Tetrahydropteroyltri-L-glutamate + L-Methionine (R04405, EC 2.1.1.14). Catalysed by 5-methyltetrahydropteroyltriglutamate--homocysteine methyltransferase: metE (ACK8NJ_23140).
* D-Glycerate <=> 2-Phospho-D-glycerate. D-Glycerate + ATP <=> 2-Phospho-D-glycerate + ADP (R08572, EC 2.7.1.165). Catalysed by glycerate 2-kinase: garK (ACK8NJ_02965), glxK (ACK8NJ_17160).
* 2-Phospho-D-glycerate <=> Phosphoenolpyruvate. 2-Phospho-D-glycerate <=> Phosphoenolpyruvate + H2O (R00658, EC 4.2.1.11). Catalysed by enolase 1/2/3: eno (ACK8NJ_05095).
* 2-Phospho-D-glycerate <=> 3-Phospho-D-glycerate (R01518, EC 5.4.2.11, 5.4.2.12). Catalysed by 2,3-bisphosphoglycerate-dependent phosphoglycerate mutase: gpmA (ACK8NJ_16125); 2,3-bisphosphoglycerate-independent phosphoglycerate mutase: gpmM (ACK8NJ_00510); 2,3-bisphosphoglycerate-dependent phosphoglycerate mutase: gpmB (ACK8NJ_19905).
* Ammonia <=> L-Glutamine. L-Glutamine + H2O <=> L-Glutamate + Ammonia (R00256, EC 3.5.1.2, 6.3.5.5). Catalysed by glutaminase: glsB (ACK8NJ_11535), glsA (ACK8NJ_17325); carbamoyl-phosphate synthase large subunit: carB; carbamoyl-phosphate synthase small subunit: carA.
* L-Proline <=> (S)-1-Pyrroline-5-carboxylate. L-Proline + NAD+ <=> (S)-1-Pyrroline-5-carboxylate + NADH + H+ (R01248, EC 1.5.1.2). Catalysed by pyrroline-5-carboxylate reductase: proC (ACK8NJ_17845).
* L-Proline <=> (S)-1-Pyrroline-5-carboxylate. L-Proline + NADP+ <=> (S)-1-Pyrroline-5-carboxylate + NADPH + H+ (R01251, EC 1.5.1.2). Catalysed by pyrroline-5-carboxylate reductase: proC.
* L-Proline <=> (S)-1-Pyrroline-5-carboxylate. L-Proline + Quinone <=> (S)-1-Pyrroline-5-carboxylate + Hydroquinone (R01253, EC 1.5.5.2). Catalysed by RHH-type transcriptional regulator, proline utilization regulon repressor / proline dehydrogenase / delta 1-pyrroline-5-carboxylate dehydrogenase: putA (ACK8NJ_14770).
* ATP + Glycerol <=> ADP + sn-Glycerol 3-phosphate (R00847, EC 2.7.1.30). Catalysed by glycerol kinase: glpK (ACK8NJ_22665).
* Phosphatidate <=> CDP-diacylglycerol. CDP-diacylglycerol + H2O <=> CMP + Phosphatidate (R01797, EC 3.6.1.26). Catalysed by CDP-diacylglycerol pyrophosphatase: cdh (ACK8NJ_22705).
* CDP-diacylglycerol <=> Phosphatidylserine. CDP-diacylglycerol + L-Serine <=> CMP + Phosphatidylserine (R01800, EC 2.7.8.8). Catalysed by CDP-diacylglycerol---serine O-phosphatidyltransferase: pssA (ACK8NJ_05880).
* Phosphatidylserine <=> Phosphatidylethanolamine. Phosphatidylserine <=> Phosphatidylethanolamine + CO2 (R02055, EC 4.1.1.65). Catalysed by phosphatidylserine decarboxylase: asd (ACK8NJ_21020).
* 1,2-Diacyl-sn-glycerol <=> Phosphatidate. ATP + 1,2-Diacyl-sn-glycerol <=> ADP + Phosphatidate (R02240, EC 2.7.1.107). Catalysed by diacylglycerol kinase (ATP): dgkA (ACK8NJ_22060).
* Phosphatidylcholine <=> (9Z,12Z,15Z)-Octadecatrienoic acid. Phosphatidylcholine + H2O <=> 1-Acyl-sn-glycero-3-phosphocholine + (9Z,12Z,15Z)-Octadecatrienoic acid (R07859, EC 3.1.1.4). Catalysed by phospholipase A1/A2: pldA (ACK8NJ_23180).
* Phosphatidylcholine <=> (9Z,12Z,15Z)-Octadecatrienoic acid. Phosphatidylcholine + H2O <=> 2-Acyl-sn-glycero-3-phosphocholine + (9Z,12Z,15Z)-Octadecatrienoic acid (R07860, EC 3.1.1.32). Catalysed by phospholipase A1/A2: pldA.
* ADP <=> ATP. ATP + NDP <=> ADP + Nucleoside triphosphate (R00331, EC 2.7.4.6). Catalysed by nucleoside-diphosphate kinase: ndk (ACK8NJ_06230).
* L-Glutamate 5-semialdehyde <=> L-Glutamyl 5-phosphate. L-Glutamate 5-semialdehyde + Orthophosphate + NADP+ <=> L-Glutamyl 5-phosphate + NADPH + H+ (R03313, EC 1.2.1.41). Catalysed by glutamate-5-semialdehyde dehydrogenase: proA (ACK8NJ_18465).
* N-Acetyl-L-glutamate 5-semialdehyde <=> N-Acetyl-L-glutamate 5-phosphate. N-Acetyl-L-glutamate 5-semialdehyde + Orthophosphate + NADP+ <=> N-Acetyl-L-glutamate 5-phosphate + NADPH + H+ (R03443, EC 1.2.1.38). Catalysed by N-acetyl-gamma-glutamyl-phosphate reductase: argC (ACK8NJ_22510).
* L-Ornithine <=> Putrescine. L-Ornithine <=> Putrescine + CO2 (R00670, EC 4.1.1.17). Catalysed by ornithine decarboxylase: speC (ACK8NJ_04070).
* S-Adenosylmethioninamine + Putrescine <=> Spermidine. S-Adenosylmethioninamine + Putrescine <=> 5'-Methylthioadenosine + Spermidine (R01920, EC 2.5.1.16). Catalysed by spermidine synthase: speE (ACK8NJ_19250).
* sn-Glycerol 3-phosphate <=> Glycerone phosphate. sn-Glycerol 3-phosphate + NAD+ <=> Glycerone phosphate + NADH + H+ (R00842, EC 1.1.1.94). Catalysed by glycerol-3-phosphate dehydrogenase (NAD(P)+): gpsA (ACK8NJ_00530).
* sn-Glycerol 3-phosphate <=> Glycerone phosphate. sn-Glycerol 3-phosphate + NADP+ <=> Glycerone phosphate + NADPH + H+ (R00844, EC 1.1.1.94). Catalysed by glycerol-3-phosphate dehydrogenase (NAD(P)+): gpsA.
